Purine synthesis in Streptococcus mitis NCTC 12261
Subsystem of AGORA2 Streptococcus mitis NCTC 12261, a genome-scale metabolic model of Streptococcus mitis NCTC 12261, version 2.01. It holds 11 reactions and 10 genes.

reaction | equation | compartment | EC | gene rule | PMID
adenylsuccinate lyase | N6-(1,2-Dicarboxyethyl)-AMP <-> AMP + Fumarate | cytosol | 4.3.2.2 | 246201.1.peg.1154 | -
adenylosuccinate lyase | (S)-2-[5-Amino-1-(5-phospho-D-ribosyl)imidazole-4-carboxamido]succinate <-> 5-Amino-1-(5-Phospho-D-ribosyl)imidazole-4-carboxamide + Fumarate | cytosol | 4.3.2.2 | 246201.1.peg.1154 | -
Phosphoribosylaminoimidazolecarboxamide Formyltransferase | 10-Formyltetrahydrofolate + 5-Amino-1-(5-Phospho-D-ribosyl)imidazole-4-carboxamide <-> 5-Formamido-1-(5-phospho-D-ribosyl)imidazole-4-carboxamide + 5,6,7,8-Tetrahydrofolate | cytosol | 2.1.2.3 | 246201.6.843_12.peg | -
IMP Cyclohydrolase | H2O + IMP <-> 5-Formamido-1-(5-phospho-D-ribosyl)imidazole-4-carboxamide | cytosol | 2.1.2.3, 3.5.4.10 | 246201.6.843_12.peg | -
Glutamine Phosphoribosyldiphosphate Amidotransferase | L-glutamine + H2O + 5-Phospho-alpha-D-ribose 1-diphosphate -> L-glutamate + Diphosphate + 5-Phospho-beta-D-ribosylamine | cytosol | 2.4.2.14 | 246201.6.839.peg | -
phosphoribosylglycinamide synthetase | ATP + Glycine + 5-Phospho-beta-D-ribosylamine -> ADP + N1-(5-Phospho-D-ribosyl)glycinamide + H+ + phosphate | cytosol | 6.3.4.13 | 246201.6.844.peg | -
phosphoribosylglycinamide formyltransferase, irreversible | 10-Formyltetrahydrofolate + N1-(5-Phospho-D-ribosyl)glycinamide -> N2-Formyl-N1-(5-phospho-D-ribosyl)glycinamide + H+ + 5,6,7,8-Tetrahydrofolate | cytosol | 2.1.2.2 | 246201.6.841_3.peg | -
Phosphoribosylformylglycinamidine Synthase | ATP + N2-Formyl-N1-(5-phospho-D-ribosyl)glycinamide + L-glutamine + H2O -> ADP + 2-(Formamido)-N1-(5-phospho-D-ribosyl)acetamidine + L-glutamate + H+ + phosphate | cytosol | 6.3.5.3 | 246201.6.838_5_6.peg or 246201.6.838_5_6.peg | -
phosphoribosylaminoimidazole synthase | ATP + 2-(Formamido)-N1-(5-phospho-D-ribosyl)acetamidine -> ADP + 5-amino-1-(5-phospho-D-ribosyl)imidazole + 2 H+ + phosphate | cytosol | 6.3.3.1 | 246201.6.840_8.peg | -
Phosphoribosylaminoimidazole carboxylase | 5-amino-1-(5-phospho-D-ribosyl)imidazole + ATP + Bicarbonate -> 5-amino-1-(5-phospho-D-ribosyl)imidazole-4-carboxylate + ADP + H+ + phosphate | cytosol | 4.1.1.21 | 246201.6.846_22.peg or 246201.6.847_15.peg | -
phosphoribosylaminoimidazolesuccinocarboxamide synthase | 5-amino-1-(5-phospho-D-ribosyl)imidazole-4-carboxylate + L-aspartate + ATP -> (S)-2-[5-Amino-1-(5-phospho-D-ribosyl)imidazole-4-carboxamido]succinate + ADP + H+ + phosphate | cytosol | 6.3.2.6 | 246201.6.837_10.peg | -